EMBL GEMs Prevotella timonensis 4401737 DSM 22865 JCM 15640: Membrane Metabolism
Organism: Prevotella timonensis 4401737 DSM 22865 JCM 15640
9 reactions.
The model file names no subsystems; reactions are grouped by the subsystem or pathway that their identifiers have in BiGG, VMH, KEGG or MetaCyc, so a group may be only a fragment of its pathway.

reaction | equation | compartment | EC | gene rule | PMID
FASm220 | 3 H+ + (S)-Methylmalonyl-CoA + 2 Nicotinamide adenine dinucleotide phosphate - reduced + Arachidic acid => CO2 + Coenzyme A + H2O + 2 Nicotinamide adenine dinucleotide phosphate + Methyl behenic acid | cytosol | - | - | -
FASm240 | 3 H+ + (S)-Methylmalonyl-CoA + 2 Nicotinamide adenine dinucleotide phosphate - reduced + Methyl behenic acid => CO2 + Coenzyme A + H2O + 2 Nicotinamide adenine dinucleotide phosphate + Dimethyl lignoceric acid | cytosol | - | - | -
FASm260 | 3 H+ + (S)-Methylmalonyl-CoA + 2 Nicotinamide adenine dinucleotide phosphate - reduced + Dimethyl lignoceric acid => CO2 + Coenzyme A + H2O + 2 Nicotinamide adenine dinucleotide phosphate + Tri-methyl hexacosanoate | cytosol | - | - | -
FASm280 | 3 H+ + (S)-Methylmalonyl-CoA + 2 Nicotinamide adenine dinucleotide phosphate - reduced + Tri-methyl hexacosanoate => CO2 + Coenzyme A + H2O + 2 Nicotinamide adenine dinucleotide phosphate + Tetra-methyl octacosanoate | cytosol | - | - | -
PDIMAS | 2 H+ + 2 Tetra-methyl octacosanoate + Phthiocerol A => 2 H2O + Phthiocerol dimycocerosate A (Mtb) | cytosol | - | - | -
PREPTHS | 14 H+ + 2 Malonyl-CoA + 2 (S)-Methylmalonyl-CoA + 10 Nicotinamide adenine dinucleotide phosphate - reduced + Eicosanoyl-ACP (n-C20:0) => 2 CO2 + 4 Coenzyme A + 5 H2O + 10 Nicotinamide adenine dinucleotide phosphate + Phthiocerol precursor bound ACP | cytosol | - | - | -
PREPHACPH | H2O + Phthiocerol precursor bound ACP => Acyl carrier protein + H+ + Phthiocerol precursor | cytosol | - | - | -
PHTHDLS | H+ + Phthiocerol precursor => CO2 + Phthiodolone | cytosol | - | - | -
PHTHS | S-Adenosyl-L-methionine + Nicotinamide adenine dinucleotide phosphate - reduced + Phthiodolone => S-Adenosyl-L-homocysteine + Nicotinamide adenine dinucleotide phosphate + Phthiocerol A | cytosol | - | - | -